One subsystem of AGORA2 Cutibacterium acnes SK137, a genome-scale metabolic model of Cutibacterium acnes SK137, version 2.01: 31 reactions and 27 genes.

1. alcophosphamide:NAD+ oxidoreductase
   Aldophosphamide + H+ + NADH <-> Alcophosphamide + NAD+  (cytosol)
   Genes: HMPREF0675_RS05495 or HMPREF0675_RS00125 or HMPREF0675_RS02880 or HMPREF0675_RS10175 or WP_002520084.1 or WP_002515577.1

2. 2-carboxybenzaldehyde dehydrogenase
   H2O + NAD+ + o-Formylbenzoic acid <-> 2 H+ + NADH + Phthalate  (cytosol)
   Genes: HMPREF0675_RS01780 or WP_011183651.1

3. cis-1,2-dihydronaphthalene-1,2-diol:NAD+ 1,2-oxidoreductase
   cis-1,2-Dihydroxy-1,2-dihydro-8-methylnaphthalene + NAD+ <-> 1,2-Dihydroxy-8-methylnaphthalene + H+ + NADH  (cytosol)
   Genes: WP_013069411.1

4. Acetyl-CoA:chloramphenicol O3-acetyltransferase
   Acetyl-CoA + Chloramphenicol <-> Chloramphenicol 3-acetate + CoA  (cytosol)
   Genes: HMPREF0675_RS06240

5. cis-1,2-dihydronaphthalene-1,2-diol:NAD+ 1,2-oxidoreductase
   cis-1,2-Dihydroxy-1,2-dihydro-7-hydroxymethylnaphthalene + NAD+ <-> 1,2-Dihydroxy-7-hydroxymethylnaphthalene + H+ + NADH  (cytosol)
   Genes: WP_013069411.1

6. cis-1,2-dihydronaphthalene-1,2-diol:NAD+ 1,2-oxidoreductase
   cis-1,2-Dihydronaphthalene-1,2-diol + NAD+ <-> Naphthalene-1,2-Diol + H+ + NADH  (cytosol)
   Genes: WP_013069411.1

7. cis-3-Chloro-2-propene-1-ol:NAD+ oxidoreductase
   cis-3-Chloro-2-propene-1-ol + NAD+ <-> cis-3-Chloroallyl aldehyde + H+ + NADH  (cytosol)
   Genes: HMPREF0675_RS02880 or HMPREF0675_RS00125 or HMPREF0675_RS05495 or WP_002520084.1 or WP_002515577.1 or HMPREF0675_RS10175

8. Cyromazine hydrolase
   Cyclopropylmelamine + H2O + H+ <-> N-Cyclopropylammeline + Ammonium  (cytosol)
   Genes: HMPREF0675_RS09750

9. N-Cyclopropylammeline Hydrolase
   N-Cyclopropylammeline + H2O + H+ <-> N-Cyclopropylammelide + Ammonium  (cytosol)
   Genes: HMPREF0675_RS09750

10. N-Cyclopropylammelide Hydrolase
   N-Cyclopropylammelide + H2O + H+ <-> Cyanuric acid + Cyclopropylamine  (cytosol)
   Genes: HMPREF0675_RS09750

11. Dichloromethane chloride-lyase (chloride-hydrolysing)
   Dichloromethane + H2O <-> 2 Hydrochloric Acid + formaldehyde  (cytosol)
   Genes: HMPREF0675_RS01135

12. formaldehyde:NAD+ oxidoreductase (mycothiol-formylating)
   formaldehyde + Mycothiol + NAD+ <-> H+ + NADH + S-Formylmycothiol  (cytosol)
   Genes: WP_011183651.1 or HMPREF0675_RS01780

13. 5-deoxy-5-fluorocytidine aminohydrolase
   5-Deoxy-5-fluorocytidine + H2O + H+ <-> 5-Deoxy-5-fluorouridine + Ammonium  (cytosol)
   Genes: HMPREF0675_RS08720

14. 2,6-dioxo-6-phenylhexanoate:NADP+ delta2-oxidoreductase
   2,6-Dioxo-6-phenylhexanoate + NADP+ <-> 2,6-Dioxo-6-phenylhexa-3-enoate + H+ + NADPH  (cytosol)
   Genes: HMPREF0675_RS06180 or HMPREF0675_RS06175

15. 5-fluorouridine monophosphate:diphosphate phospho-alpha-D-ribosyl-transferase
   5-Fluorouracil + H+ + 5-Phospho-alpha-D-ribose 1-diphosphate <-> 5-Fluorouridine monophosphate + Diphosphate  (cytosol)
   Genes: WP_002519427.1 or WP_002515373.1 or HMPREF0675_RS09865

16. ATP:guanidinoethyyl-methyl-phosphate phosphotransferase
   ATP + Guanidinoethyl methyl phosphate <-> ADP + H+ + N-Phosphoguanidinoethyl methyl phosphate  (cytosol)
   Genes: HMPREF0675_RS01900

17. 3-(hydroxyamino)phenol hydroxymutase
   3-Hydroxyaminophenol <-> Aminohydroquinone  (cytosol)
   Genes: WP_002515787.1

18. Trichloroethanol:NAD+ Oxidoreductase, EC 1.1.1.1
   Chloral Hydrate + H+ + NADH -> Trichloroethanol + H2O + NAD+  (cytosol)
   Genes: WP_002515577.1 or WP_002520084.1 or HMPREF0675_RS10175 or HMPREF0675_RS02880 or HMPREF0675_RS00125 or HMPREF0675_RS05495

19. 4-Hydroxymethylsalicylaldehyde: NAD+ Oxidoreductase
   2-Hydroxy-4-hydroxymethyl-benzaldehyde + H2O + NAD+ <-> 4-Hydroxymethylsalicylate + 2 H+ + NADH  (cytosol)
   Genes: HMPREF0675_RS01780 or WP_011183651.1

20. 1-Hydroxy-2-naphthaldehyde: NAD+ Oxidoreductase
   1-Hydroxy-2-naphthaldehyde + H2O + NAD+ <-> 1-Hydroxy-2-naphthoate + 2 H+ + NADH  (cytosol)
   Genes: HMPREF0675_RS01780 or WP_011183651.1

21. 4-hydroxy-5-phenyltetrahydro-1,3-oxazin-2-one:NAD+ oxidoreductase
   4-Hydroxy-5-phenyltetrahydro-1,3-oxazin-2-one + NAD+ <-> 5-Phenyl-1,3-oxazinane-2,4-dione + H+ + NADH  (cytosol)
   Genes: HMPREF0675_RS10175 or WP_002520084.1 or WP_002515577.1 or HMPREF0675_RS05495 or HMPREF0675_RS00125 or HMPREF0675_RS02880

22. ATP:5-methyldeoxycytidine-5-phosphate phosphotransferase
   ATP + Deoxy-5-methylcytidylate <-> 5-Methyldeoxycytidine diphosphate + ADP  (cytosol)
   Genes: WP_002519292.1

23. 3-Methylsalicylaldehyde: NAD+ Oxidoreductase
   H2O + 2-Hydroxy-3-methylbenzaldehyde + NAD+ <-> 3-Methylsalicylate + 2 H+ + NADH  (cytosol)
   Genes: WP_011183651.1 or HMPREF0675_RS01780

24. 1-Naphthaldehyde: NAD+ Oxidoreductase
   1-Naphthaldehyde + H2O + NAD+ <-> alpha-Naphthoic acid + 2 H+ + NADH  (cytosol)
   Genes: HMPREF0675_RS01780 or WP_011183651.1

25. 2-Naphthaldehyde: NAD+ Oxidoreductase
   2-Naphthaldehyde + H2O + NAD+ <-> beta-Naphthoic acid + 2 H+ + NADH  (cytosol)
   Genes: HMPREF0675_RS01780 or WP_011183651.1

26. Pentanamide amidohydrolase
   H2O + Pentanamide <-> Valeric Acid + Ammonium  (cytosol)
   Genes: WP_002519980.1 or WP_002513006.1

27. 2-phenyl-1,3-propanediol monocarbamate:NAD+ oxidoreductase
   2-Phenyl-1,3-propanediol monocarbamate + NAD+ <-> 3-Carbamoyl-2-phenylpropionaldehyde + H+ + NADH  (cytosol)
   Genes: WP_002520084.1 or WP_002515577.1 or HMPREF0675_RS10175 or HMPREF0675_RS00125 or HMPREF0675_RS05495 or HMPREF0675_RS02880

28. Styrene-oxide isomerase
   Styrene oxide <-> phenylacetaldehyde  (cytosol)
   Genes: WP_002515075.1

29. trans-3-Chloro-2-propene-1-ol:NAD+ oxidoreductase
   NAD+ + trans-3-Chloro-2-propene-1-ol <-> H+ + NADH + trans-3-Chloroallyl aldehyde  (cytosol)
   Genes: HMPREF0675_RS02880 or HMPREF0675_RS00125 or HMPREF0675_RS05495 or WP_002520084.1 or WP_002515577.1 or HMPREF0675_RS10175

30. 6-thioinosine 5-monophosphate:NAD+ oxidoreductase
   6-Thioinosine 5-monophosphate + H2O + NAD+ <-> 6-Thioxanthine 5-monophosphate + H+ + NADH  (cytosol)
   Genes: WP_002520623.1

31. ATP:viomycin O-phosphotransferase
   ATP + Viomycin <-> ADP + H+ + O-Phosphoviomycin  (cytosol)
   Genes: WP_002547820.1 or WP_002516137.1

Subsystem: Xenobiotics metabolism